formaldehyde assimilation I (serine pathway) in an organism or community that the file does not name
Subsystem of miBC2022_Pumilibacter_muris_CLA_AA_M08-draft (thh32/MiMiC2), a genome-scale metabolic model of an organism or community that the file does not name. It holds 3 reactions and 2 genes.

1. 2-Phospho-D-glycerate 2,3-phosphomutase, EC 5.4.2.12
   2-Phospho-D-glycerate <-> 3-Phosphoglycerate  (cytosol)
   Genes: NODE_4_length_220726_cov_371.739609_9141_7648

2. 5,10-Methylenetetrahydrofolate:glycine hydroxymethyltransferase, EC 2.1.2.1
   H2O + Glycine + 5-10-Methylenetetrahydrofolate <-> L-Serine + Tetrahydrofolate  (cytosol)
   Genes: NODE_1_length_542186_cov_348.989008_451167_449947

3. 5,10-methylenetetrahydromethanopterin:glycine hydroxymethyltransferase, EC 2.1.2.1
   L-Serine + H4MPT -> H2O + Glycine + 5,10-Methylenetetrahydromethanopterin  (cytosol)
   Genes: NODE_1_length_542186_cov_348.989008_451167_449947